S55_minglc_871_04-11-2021 (andreas-wagner-uzh/community-assembly-2022): Alanine, aspartate and glutamate metabolism
Organism: an organism or community that the file does not name
5 reactions.
The model file names no subsystems; reactions are grouped by the subsystem or pathway that their identifiers have in BiGG, VMH, KEGG or MetaCyc, so a group may be only a fragment of its pathway.

1. N-Acetyl-L-aspartate amidohydrolase (R00488)
   H2O + N-Acetyl-L-aspartate => Acetate + L-Aspartate  (cytosol)

2. L-Aspartate:ammonia ligase (AMP-forming) (R00483)
   ATP + NH3 + L-Aspartate => PPi + AMP + L-Asparagine  (cytosol)

3. L-Asparagine amidohydrolase (R00485)
   H2O + L-Asparagine => NH3 + L-Aspartate  (cytosol)

4. L-Aspartate 4-carboxy-lyase (R00397)
   L-Aspartate => CO2 + L-Alanine  (cytosol)

5. L-Alanine:2-oxo-acid aminotransferase (R00400)
   Oxaloacetate + L-Alanine <=> Pyruvate + L-Aspartate  (cytosol)